Pathway: Propanoate metabolism - Sporosarcina sp. ANT_H38
KEGG pathway spoh00640
Organism: Sporosarcina sp. ANT_H38 (Prokaryotes > Bacteria > Bacilli > Sporosarcina)
The steps and any description are KEGG's general ones. This genome's genes are matched to them by orthology.
Only part of this genome's gene assignments is listed here.
Class: Metabolism > Carbohydrate metabolism

Propanoyl-CoA metabolism, propanoyl-CoA => succinyl-CoA (module M00741, partly present):
1. Propanoyl-CoA => (S)-Methylmalonyl-CoA. ATP + Propanoyl-CoA + HCO3- <=> ADP + Orthophosphate + (S)-Methylmalonyl-CoA (R01859, EC 6.4.1.3). Catalysed by propionyl-CoA carboxylase beta subunit: mmdA (GGGNBK_10890).
2. (S)-Methylmalonyl-CoA <=> (R)-Methylmalonyl-CoA. (R)-Methylmalonyl-CoA <=> (S)-Methylmalonyl-CoA (R02765, EC 5.1.99.1). Catalysed by methylmalonyl-CoA/ethylmalonyl-CoA epimerase: mce (GGGNBK_10885).
3. (R)-Methylmalonyl-CoA <=> Succinyl-CoA (R00833, EC 5.4.99.2). Catalysed by methylmalonyl-CoA mutase: GGGNBK_10815.

Further reactions:
  Propanoyl-CoA <=> Propenoyl-CoA. Electron-transferring flavoprotein + Propanoyl-CoA <=> Reduced electron-transferring flavoprotein + Propenoyl-CoA (R04432, EC 1.3.8.1). Catalysed by butyryl-CoA dehydrogenase: aidB (GGGNBK_03655).
  Propenoyl-CoA <=> 3-Hydroxypropionyl-CoA. 3-Hydroxypropionyl-CoA <=> Propenoyl-CoA + H2O (R03045, EC 4.2.1.17). Catalysed by enoyl-CoA hydratase: GGGNBK_09380.
  Oxaloacetate + Propanoyl-CoA <=> 2-Methylcitrate. 2-Methylcitrate + CoA <=> Propanoyl-CoA + Oxaloacetate + H2O (R00931, EC 2.3.3.5). Catalysed by 2-methylcitrate synthase: citZ (GGGNBK_15675).
  (Z)-But-2-ene-1,2,3-tricarboxylate <=> (2S,3R)-3-Hydroxybutane-1,2,3-tricarboxylate. (2S,3R)-3-Hydroxybutane-1,2,3-tricarboxylate <=> (Z)-But-2-ene-1,2,3-tricarboxylate + H2O (R04425, EC 4.2.1.99). Catalysed by aconitate hydratase A / 2-methylisocitrate dehydratase: acnA (GGGNBK_12375).
  (2S,3R)-3-Hydroxybutane-1,2,3-tricarboxylate <=> Succinate. (2S,3R)-3-Hydroxybutane-1,2,3-tricarboxylate <=> Pyruvate + Succinate (R00409, EC 4.1.3.30). Catalysed by isocitrate/methylisocitrate lyase: aceA (GGGNBK_05755).
  Propanoyl-CoA <=> Propionyladenylate. Propionyladenylate + CoA <=> AMP + Propanoyl-CoA (R00926, EC 6.2.1.1). Catalysed by acetyl-CoA synthetase: acs (GGGNBK_15810), acsA (GGGNBK_15905).
  Propionyladenylate <=> Propanoate. ATP + Propanoate <=> Diphosphate + Propionyladenylate (R01354, EC 6.2.1.1). Catalysed by acetyl-CoA synthetase: acs, acsA.
  Propanoyl phosphate <=> Propanoyl-CoA. Propanoyl-CoA + Orthophosphate <=> Propanoyl phosphate + CoA (R00921, EC 2.3.1.8). Catalysed by phosphate acetyltransferase: pta (GGGNBK_03505).
  Thiamin diphosphate + 2-Oxobutanoate => 2-(alpha-Hydroxypropyl)thiamine diphosphate. 2-Oxobutanoate + Thiamin diphosphate <=> 2-(alpha-Hydroxypropyl)thiamine diphosphate + CO2 (R10996, EC 1.2.4.4). Catalysed by 2-oxoisovalerate dehydrogenase E1 component subunit alpha: pdhA (GGGNBK_09450), acoA (GGGNBK_10800); 2-oxoisovalerate dehydrogenase E1 component subunit beta: acoB (GGGNBK_09455), acoB (GGGNBK_10805).
  2-(alpha-Hydroxypropyl)thiamine diphosphate + Enzyme N6-(lipoyl)lysine <=> Enzyme N6-(S-propyldihydrolipoyl)lysine + Thiamin diphosphate (R10997, EC 1.2.4.4). Catalysed by 2-oxoisovalerate dehydrogenase E1 component subunit alpha: pdhA, acoA; 2-oxoisovalerate dehydrogenase E1 component subunit beta: acoB.
  Enzyme N6-(S-propyldihydrolipoyl)lysine => Enzyme N6-(dihydrolipoyl)lysine + Propanoyl-CoA. Propanoyl-CoA + Enzyme N6-(dihydrolipoyl)lysine <=> CoA + Enzyme N6-(S-propyldihydrolipoyl)lysine (R10998, EC 2.3.1.168). Catalysed by 2-oxoisovalerate dehydrogenase E2 component (dihydrolipoyl transacylase): GGGNBK_10810.
  Enzyme N6-(dihydrolipoyl)lysine => Enzyme N6-(lipoyl)lysine. Enzyme N6-(dihydrolipoyl)lysine + NAD+ <=> Enzyme N6-(lipoyl)lysine + NADH + H+ (R07618, EC 1.8.1.4). Catalysed by dihydrolipoyl dehydrogenase: GGGNBK_09465.
  Propanoate <=> Propanoyl phosphate. ATP + Propanoate <=> ADP + Propanoyl phosphate (R01353, EC 2.7.2.1). Catalysed by acetate kinase: ackA (GGGNBK_15760).
  Acetyl-CoA => Malonyl-CoA. ATP + Acetyl-CoA + HCO3- <=> ADP + Orthophosphate + Malonyl-CoA (R00742, EC 6.4.1.2). Catalysed by acetyl-CoA carboxylase carboxyl transferase subunit alpha: accA (GGGNBK_15700); acetyl-CoA carboxylase carboxyl transferase subunit beta: accD (GGGNBK_15705); acetyl-CoA carboxylase biotin carboxyl carrier protein: GGGNBK_07275, GGGNBK_15465.
  Succinate <=> Succinyl-CoA. ATP + Succinate + CoA <=> ADP + Orthophosphate + Succinyl-CoA (R00405, EC 6.2.1.5). Catalysed by succinyl-CoA synthetase alpha subunit: sucD (GGGNBK_07760); succinyl-CoA synthetase beta subunit: sucC (GGGNBK_07755).
  Glycerone phosphate => Methylglyoxal. Glycerone phosphate <=> Methylglyoxal + Orthophosphate (R01016, EC 4.2.3.3). Catalysed by methylglyoxal synthase: mgsA (GGGNBK_20035).
  (S)-Lactaldehyde <=> Methylglyoxal. (S)-Lactaldehyde + NADP+ <=> Methylglyoxal + NADPH + H+ (R02260, EC 1.1.1.283). Catalysed by methylglyoxal/glyoxal reductase: aRA1 (GGGNBK_16350), aRA1 (GGGNBK_20135).
